Glycine, serine, alanine, and threonine metabolism in Gordonibacter pamelaeae
Subsystem of Gordonibacter pamelaeae 7-10-1-bT, DSM 19378 (opencobra/cobratoolbox), a genome-scale metabolic model of Gordonibacter pamelaeae. It holds 16 reactions and 12 genes.

- L-aspartate(1-) + ATP → 4-Phospho-L-aspartate + ADP in the cytosol. aspartate kinase, irreversible, encoded by 657308.3.peg.491.
- L-Aspartate 4-semialdehyde + NADP+ + phosphate ⇌ 4-Phospho-L-aspartate + H+ + NADPH in the cytosol. aspartate-semialdehyde dehydrogenase (EC 1.2.1.11), encoded by 657308.3.peg.490.
- L-homoserine + NAD+ ⇌ L-Aspartate 4-semialdehyde + H+ + NADH in the cytosol. homoserine dehydrogenase (NADH), encoded by 657308.3.peg.698.
- L-homoserine + NADP+ ⇌ L-Aspartate 4-semialdehyde + H+ + NADPH in the cytosol. homoserine dehydrogenase (NADPH) (EC 1.1.1.3), encoded by 657308.3.peg.698.
- ATP + L-homoserine → ADP + H+ + O-phosphonato-L-homoserine(2-) in the cytosol. homoserine kinase (EC 2.7.1.39), encoded by 657308.3.peg.239.
- H2O + O-phosphonato-L-homoserine(2-) → phosphate + L-threonine in the cytosol. Threonine Synthase (EC 4.2.3.1), encoded by 657308.3.peg.1086.
- L-threonine ⇌ acetaldehyde + Glycine in the cytosol. Threonine Aldolase, encoded by 657308.3.peg.2057.
- L-serine + 5,6,7,8-Tetrahydrofolate ⇌ Glycine + H2O + 5,10-Methylenetetrahydrofolate in the cytosol. Glycine Hydroxymethyltransferase, Reversible (EC 2.1.2.1), encoded by 657308.3.peg.2705.
- NAD+ + L-threonine → L-2-amino-3-oxobutanoic acid + H+ + NADH in the cytosol. L-threonine dehydrogenase (EC 1.1.1.103), no gene assigned.
- L-2-amino-3-oxobutanoic acid + H+ → ammonioacetone + CO2 in the cytosol. L-2-amino-3-oxobutanoate decarboxylation (spontaneous) (EC 1.1.1.381), no gene assigned.
- ammonioacetone + H+ + NADH → 1-Aminopropan-2-ol + NAD+ in the cytosol. aminopropanol dehydrogenase, no gene assigned.
- L-threonine → 2-Oxobutanoate + Ammonium in the cytosol. L-Threonine Deaminase (EC 4.3.1.19), no gene assigned.
- 2-Oxobutanoate + CoA + NAD+ → CO2 + NADH + Propanoyl-CoA in the cytosol. 2-Oxobutanoate Dehydrogenase, Cytosolic, no gene assigned.
- 3-Phospho-D-glycerate + NAD+ ⇌ 3-phosphonatooxypyruvate(3-) + H+ + NADH in the cytosol. 3-Phospho-D-glycerateNAD+ 2-oxidoreductase, encoded by 657308.3.peg.1251 or 657308.3.peg.1833 or 657308.3.peg.2653.
- 3-phosphonatooxypyruvate(3-) + L-glutamate(1-) → 2-Oxoglutarate + O-Phospho-L-serine in the cytosol. Phosphoserine Transaminase (EC 2.6.1.52), encoded by 657308.3.peg.1982.
- H2O + O-Phospho-L-serine → phosphate + L-serine in the cytosol. Phosphoserine Phosphatase (L-Serine) (EC 3.1.3.3), encoded by 657308.3.peg.1839.